# Cardiolipin Biosynthesis CL(22:5(4Z,7Z,10Z,13Z,16Z)/20:4(5Z,8Z,11Z,14Z)/20:2(11Z,14Z)/18:0) (SMP0250928)

Organism: Homo sapiens
Category: Metabolite Pathway / Metabolic

## Summary
Cardiolipin (CL) is an important component of the inner mitochondrial membrane where it constitutes about 20% of the total lipid composition. It is essential for the optimal function of numerous enzymes that are involved in mitochondrial energy metabolism (Wikipedia). Cardiolipin biosynthesis occurs mainly in the mitochondria, but there also exists an alternative synthesis route for CDP-diacylglycerol that takes place in the endoplasmic reticulum. This second route may supplement this pathway. All membrane-localized enzymes are coloured dark green in the image. First, dihydroxyacetone phosphate (or glycerone phosphate) from glycolysis is used by the cytosolic enzyme glycerol-3-phosphate dehydrogenase [NAD(+)] to synthesize sn-glycerol 3-phosphate. Second, the mitochondrial outer membrane enzyme glycerol-3-phosphate acyltransferase esterifies an acyl-group to the sn-1 position of sn-glycerol 3-phosphate to form 1-acyl-sn-glycerol 3-phosphate (lysophosphatidic acid or LPA). Third, the enzyme 1-acyl-sn-glycerol-3-phosphate acyltransferase converts LPA into phosphatidic acid (PA or 1,2-diacyl-sn-glycerol 3-phosphate) by esterifying an acyl-group to the sn-2 position of the glycerol backbone. PA is then transferred to the inner mitochondrial membrane to continue cardiolipin synthesis. Fourth, magnesium-dependent phosphatidate cytidylyltransferase catalyzes the conversion of PA into CDP-diacylglycerol. Fifth, CDP-diacylglycerol--glycerol-3-phosphate 3-phosphatidyltransferase synthesizes phosphatidylglycerophosphate (PGP). Sixth, phosphatidylglycerophosphatase and protein-tyrosine phosphatase dephosphorylates PGP to form phosphatidylglycerol (PG). Last, cardiolipin synthase catalyzes the synthesis of cardiolipin by transferring a phosphatidyl group from a second CDP-diacylglycerol to PG. It requires a divalent metal cation cofactor.

## Reactions among these elements
1. Dihydroxyacetone phosphate + NADH => Glycerol 3-phosphate + NAD; catalyst: Glycerol-3-phosphate dehydrogenase [NAD(+)], cytoplasmic (GPD1)
2. Osbondoyl-CoA + Glycerol 3-phosphate => Coenzyme A + LysoPA(22:5(4Z,7Z,10Z,13Z,16Z)/0:0); catalyst: Glycerol-3-phosphate acyltransferase (GPAM)
3. LysoPA(22:5(4Z,7Z,10Z,13Z,16Z)/0:0) + Arachidonyl-CoA => PA(22:5(4Z,7Z,10Z,13Z,16Z)/20:4(5Z,8Z,11Z,14Z)) + Coenzyme A; catalyst: 1-Acyl-sn-glycerol-3-phosphate acyltransferase epsilon (AGPAT5)
4. Cytidine triphosphate + PA(22:5(4Z,7Z,10Z,13Z,16Z)/20:4(5Z,8Z,11Z,14Z)) => Pyrophosphate + CDP-DG(22:5(4Z,7Z,10Z,13Z,16Z)/20:4(5Z,8Z,11Z,14Z)); catalyst: Phosphatidate cytidylyltransferase 2 (CDS2)
5. CDP-DG(22:5(4Z,7Z,10Z,13Z,16Z)/20:4(5Z,8Z,11Z,14Z)) + Glycerol 3-phosphate => PGP(22:5(4Z,7Z,10Z,13Z,16Z)/20:4(5Z,8Z,11Z,14Z)) + Cytidine monophosphate; catalyst: CDP-diacylglycerol--glycerol-3-phosphate 3-phosphatidyltransferase, mitochondrial (PGS1)

## Proteins
Glycerol-3-phosphate dehydrogenase [NAD(+)], cytoplasmic (GPD1, P21695); 1-Acyl-sn-glycerol-3-phosphate acyltransferase epsilon (AGPAT5, Q9NUQ2); Phosphatidate cytidylyltransferase 2 (CDS2, O95674); CDP-diacylglycerol--glycerol-3-phosphate 3-phosphatidyltransferase, mitochondrial (PGS1, Q32NB8); Phosphatidylglycerophosphatase and protein-tyrosine phosphatase 1 (PTPMT1, Q8WUK0); Cardiolipin synthase (CRLS1, Q9UJA2); Glycerol-3-phosphate acyltransferase

## Genes in the diagram
GPAM

## Metabolites
Arachidonyl-CoA; CDP-DG(22:5(4Z,7Z,10Z,13Z,16Z)/20:4(5Z,8Z,11Z,14Z)); Coenzyme A; Cytidine monophosphate; Cytidine triphosphate; Dihydroxyacetone phosphate; Glycerol 3-phosphate; Hydrogen Ion; LysoPA(22:5(4Z,7Z,10Z,13Z,16Z)/0:0); NAD; NADH; Osbondoyl-CoA; PA(22:5(4Z,7Z,10Z,13Z,16Z)/20:4(5Z,8Z,11Z,14Z)); PG(16:0/16:0); PGP(22:5(4Z,7Z,10Z,13Z,16Z)/20:4(5Z,8Z,11Z,14Z)); Phosphate; Pyrophosphate; Water

## References
PMID 16678169, PMID 21173190, PMID 22409430, PMID 18238778, PMID 16460752, PMID 24549054, PMID 7772607, PMID 14702039, PMID 17974005